Glycerophospholipid metabolism in Saccharomyces cerevisiae S288C
Subsystem of Results_151012_glucose_0.25_iMM904_NADcorrected_1127_FTHFLm_YPD_g_m_n_c (tlawrence3/Tasmanian-Devil), a genome-scale metabolic model of Saccharomyces cerevisiae S288C. It holds 6 reactions and 6 genes.
The model file names no subsystems; reactions are grouped by the subsystem or pathway that their identifiers have in BiGG, VMH, KEGG or MetaCyc, so a group may be only a fragment of its pathway.

- Ethanolamine => Ethanolamine_phosphate in the cytosol. Ethanolamine kinase (EC 2.7.1.82), encoded by EKI1 [YDR147W].
- CMP + Ethanolamine_phosphate => CDPethanolamine in the cytosol. Phosphoethanolamine cytidyltransferase (EC 2.7.7.14), encoded by ECT1 [YGR007W].
- Dihydroxyacetone_phosphate => Glycerol 3 phosphate in the cytosol. Glycerol 3 phosphate dehydrogenase  NAD (EC 1.1.1.8, 1.1.1.94), encoded by GPD1 [YDL022W].
- sn Glycero 3 phosphocholine => Choline + Glycerol 3 phosphate in the cytosol. Glycerophosphodiester phosphodiesterase (Glycerophosphocholine) (EC 3.1.4.2, 3.1.4.46), encoded by GDE1 [YPL110C].
- Choline => Choline_phosphate in the cytosol. Choline kinase (EC 2.7.1.32), encoded by CKI1 [YLR133W].
- Choline_phosphate + CMP => CDPcholine in the cytosol. Choline phosphate cytididyltransferase (EC 2.7.7.15), encoded by PCT1 [YGR202C].